Reactions with no subsystem in an organism or community that the file does not name (part 7 of 14)
Subsystem of HepG2_ecModel_protConstrained (SysBioChalmers/EnzymeConstrained_humanModels), a genome-scale metabolic model of an organism or community that the file does not name. It holds 4389 reactions and 1933 genes.

reaction | equation | compartment | EC | gene rule | PMID
(arm) | 3(S)-hydroxy-11-cis-eicosenoyl-CoA + NAD+ -> pmet_HMR_3224 | mitochondria | - | HSD17B10 or HADHA or HADH | -
(arm) | 3-oxo-11-cis-eicosenoyl-CoA + CoA -> pmet_HMR_3225 | mitochondria | - | HADHA or HADHB or ACAA2 | -
(arm) | FAD + oleoyl-CoA -> pmet_HMR_3226 | mitochondria | - | ACADVL or ACADM or ACAD9 | -
(arm) | H2O + trans,cis-octadeca-2,9-dienoyl-CoA -> pmet_HMR_3227 | mitochondria | - | HADHA or ECHS1 | -
(arm) | (S)-3-hydroxyoleyleoyl-CoA + NAD+ -> pmet_HMR_3228 | mitochondria | - | HSD17B10 or HADHA or HADH | -
(arm) | 3-oxooleoyl-CoA + CoA -> pmet_HMR_3229 | mitochondria | - | HADHA or HADHB or ACAA2 | -
(arm) | 7-hexadecenoyl-CoA + FAD -> pmet_HMR_3230 | mitochondria | - | ACADVL or ACADM or ACAD9 | -
(arm) | H2O + trans,cis-hexadeca-2,7-dienoyl-CoA -> pmet_HMR_3231 | mitochondria | - | HADHA or ECHS1 | -
(arm) | (S)-3-hydroxy-7-hexadecenoyl-CoA + NAD+ -> pmet_HMR_3232 | mitochondria | - | HSD17B10 or HADHA or HADH | -
(arm) | 3-oxo-7-hexadecenoyl-CoA + CoA -> pmet_HMR_3233 | mitochondria | - | HADHA or HADHB or ACAA2 | -
(arm) | 5-tetradecenoyl-CoA + FAD -> pmet_HMR_3234 | mitochondria | - | ACADVL or ACADM or ACAD9 | -
(arm) | H2O + trans,cis-myristo-2,5-dienoyl-CoA -> pmet_HMR_3235 | mitochondria | - | HADHA or ECHS1 | -
(arm) | cis-(3S)-hydroxytetradec-5-enoyl-CoA + NAD+ -> pmet_HMR_3236 | mitochondria | - | HSD17B10 or HADHA or HADH | -
(arm) | 3-oxomyrist-5-enoyl-CoA + CoA -> pmet_HMR_3237 | mitochondria | - | HADHA or HADHB or ACAA2 | -
(arm) | (2E)-dodecenoyl-CoA -> pmet_HMR_3239 | mitochondria | - | ECH1 or ECI1 or ECI2 | -
(arm) | FAD + linoleoyl-CoA -> pmet_HMR_3275 | mitochondria | - | ACADVL or ACADM or ACAD9 | -
(arm) | H2O + trans,cis,cis-2,9,12-octadecatrienoyl-CoA -> pmet_HMR_3277 | mitochondria | - | HADHA or ECHS1 | -
(arm) | (3S)-3-hydroxylinoleoyl-CoA + NAD+ -> pmet_HMR_3278 | mitochondria | - | HSD17B10 or HADHA or HADH | -
(arm) | 3-oxolinoleoyl-CoA + CoA -> pmet_HMR_3279 | mitochondria | - | HADHA or HADHB or ACAA2 | -
(arm) | cis,cis-palmito-7,10-dienoyl-CoA + FAD -> pmet_HMR_3280 | mitochondria | - | ACADVL or ACADM or ACAD9 | -
(arm) | H2O + trans,cis,cis-2,7,10-hexadecatrienoyl-CoA -> pmet_HMR_3281 | mitochondria | - | HADHA or ECHS1 | -
(arm) | (3S)-3-hydroxy-cis,cis-palmito-7,10-dienoyl-CoA + NAD+ -> pmet_HMR_3282 | mitochondria | - | HSD17B10 or HADHA or HADH | -
(arm) | 3-oxo-cis,cis-7,10-hexadecadienoyl-CoA + CoA -> pmet_HMR_3283 | mitochondria | - | HADHA or HADHB or ACAA2 | -
(arm) | cis,cis-myristo-5,8-dienoyl-CoA + FAD -> pmet_HMR_3284 | mitochondria | - | ACADVL or ACADM or ACAD9 | -
(arm) | H2O + trans-2-cis,cis-5,8-tetradecatrienoyl-CoA -> pmet_HMR_3285 | mitochondria | - | HADHA or ECHS1 | -
(arm) | 3(S)-hydroxy-(5Z,8Z)-tetradecadienoyl-CoA + NAD+ -> pmet_HMR_3286 | mitochondria | - | HSD17B10 or HADHA or HADH | -
(arm) | 3-oxo-cis,cis-5,8-tetradecadienoyl-CoA + CoA -> pmet_HMR_3287 | mitochondria | - | HADHA or HADHB or ACAA2 | -
(arm) | cis,cis-3,6-dodecadienoyl-CoA + FAD -> pmet_HMR_3288 | mitochondria | - | ECH1 or ECI1 or ECI2 | -
(arm) | H2O + trans,cis-lauro-2,6-dienoyl-CoA -> pmet_HMR_3290 | mitochondria | - | HADHA or ECHS1 | -
(arm) | (3S)-3-hydroxydodec-cis-6-enoyl-CoA + NAD+ -> pmet_HMR_3292 | mitochondria | - | HSD17B10 or HADHA or HADH | -
(arm) | 3-oxolaur-6-cis-enoyl-CoA + CoA -> pmet_HMR_3293 | mitochondria | - | HADHA or HADHB or ACAA2 | -
(arm) | 4-cis-decenoyl-CoA + FAD -> pmet_HMR_3294 | mitochondria | - | ACADVL or ACADM or ACAD9 | -
(arm) | 2-trans-4-cis-decadienoyl-CoA + NAD+ -> pmet_HMR_3296 | mitochondria | - | DECR1 or DECR2 | -
(arm) | (2E)-decenoyl-CoA -> pmet_HMR_3298 | mitochondria | - | ECI1 or ECI2 | -
(arm) | 3-oxo-10(R)-hydroxy-octadeca-(6E,8E,12Z)-trienoate + CoA -> pmet_HMR_1174 | mitochondria | - | HADHA or HADHB or ACAA2 | -
(arm) | 8(R)-hydroxy-hexadeca-(4E,6E,10Z)-trienoate + O2 -> pmet_HMR_1175 | mitochondria | - | ACOX3 or ACOX1 | -
(arm) | 8(R)-hydroxy-hexadeca-(2E,4E,6E,10Z)-tetraenoate + H+ + NADPH -> pmet_HMR_1176 | mitochondria | - | DECR1 or DECR2 | -
(arm) | 8(R)-hydroxy-hexadeca-(2E,6E,10Z)-trienoate + H2O -> pmet_HMR_1177 | mitochondria | - | HADHA or ECHS1 | -
(arm) | 3(S),8(R)-dihydroxy-(6E,10Z)-hexadecadienoate + NAD+ -> pmet_HMR_1178 | mitochondria | - | HSD17B10 or HADHA or HADH | -
(arm) | 3-oxo-8(R)-hydroxy-hexadeca-(6E,10Z)-dienoate + CoA -> pmet_HMR_1179 | mitochondria | - | HADHA or HADHB or ACAA2 | -
(arm) | 6(R)-hydroxy-tetradeca-(4E,8Z)-dienoate + O2 -> pmet_HMR_1180 | mitochondria | - | ACOX3 or ACOX1 | -
(arm) | 6(R)-hydroxy-tetradeca-(2E,4E,8Z)-trienoate + H+ + NADPH -> pmet_HMR_1181 | mitochondria | - | DECR1 or DECR2 | -
(arm) | 6(R)-hydroxy-tetradeca-(2E,8Z)-dienoate + H2O -> pmet_HMR_1182 | mitochondria | - | HADHA or ECHS1 | -
(arm) | 3(S),6(R)-dihydroxy-tetradec-(8Z)-enoate + NAD+ -> pmet_HMR_1183 | mitochondria | - | HSD17B10 or HADHA or HADH | -
(arm) | 3-oxo-6(R)-hydroxy-tetradec-8-cis-enoate + CoA -> pmet_HMR_1184 | mitochondria | - | HADHA or HADHB or ACAA2 | -
(arm) | 3-oxo-10(S)-hydroxy-octadeca-(6E,8E,12Z)-trienoate + CoA -> pmet_HMR_1216 | mitochondria | - | HADHA or HADHB or ACAA2 | -
(arm) | 8(S)-hydroxy-hexadeca-(4E,6E,10Z)-trienoate + O2 -> pmet_HMR_1217 | mitochondria | - | ACOX3 or ACOX1 | -
(arm) | 8(S)-hydroxy-hexadeca-(2E,4E,6E,10Z)-tetraenoate + H+ + NADPH -> pmet_HMR_1218 | mitochondria | - | DECR1 or DECR2 | -
(arm) | 3(S),8(S)-dihydroxy-(6E,10Z)-hexadecadienoate -> pmet_HMR_1219 | mitochondria | - | HADHA or ECHS1 | -
(arm) | 3(S),8(S)-dihydroxy-(6E,10Z)-hexadecadienoate + NAD+ -> pmet_HMR_1220 | mitochondria | - | HSD17B10 or HADHA or HADH | -
(arm) | 3-oxo-8(S)-hydroxy-hexadeca-(6E,10Z)-dienoate + CoA -> pmet_HMR_1221 | mitochondria | - | HADHA or HADHB or ACAA2 | -
(arm) | 6(S)-hydroxy-tetradeca-(2E,4E,8Z)-trienoate + H+ + NADPH -> pmet_HMR_1222 | mitochondria | - | DECR1 or DECR2 | -
(arm) | 6(S)-hydroxy-tetradeca-(4E,8Z)-dienoate + O2 -> pmet_HMR_1223 | mitochondria | - | ACOX3 or ACOX1 | -
(arm) | 6(S)-hydroxy-tetradeca-(2E,8Z)-dienoate + H2O -> pmet_HMR_1224 | mitochondria | - | HADHA or ECHS1 | -
(arm) | 3(S),6(S)-dihydroxy-tetradec-(8Z)-enoate + NAD+ -> pmet_HMR_1225 | mitochondria | - | HSD17B10 or HADHA or HADH | -
(arm) | 3-oxo-6(S)-hydroxy-tetradec-(8Z)-enoate + CoA -> pmet_HMR_1226 | mitochondria | - | HADHA or HADHB or ACAA2 | -
(arm) | 4(R),8-dimethyl-trans-2-nonenoyl-CoA + H2O -> pmet_HMR_3523 | mitochondria | - | HADHA or ECHS1 | -
(arm) | 3(S)-hydroxy-4(R),8-dimethyl-nonanoyl-CoA + NAD+ -> pmet_HMR_3524 | mitochondria | - | HSD17B10 or HADHA or HADH | -
(arm) | 3-oxo-4(R),8-dimethyl-nonanoyl-CoA + CoA -> pmet_HMR_3525 | mitochondria | - | HADHA or HADHB or ACAA2 | -
(arm) | 2,6-dimethyl-trans-2-heptenoyl-CoA + H2O -> pmet_HMR_3528 | mitochondria | - | HADHA or ECHS1 | -
(arm) | 3(S)-hydroxy-2(S),6-dimethyl-heptanoyl-CoA + NAD+ -> pmet_HMR_3529 | mitochondria | - | HSD17B10 or HADHA or HADH | -
(arm) | 3-oxo-(2S)-methylisocapryloyl-CoA + CoA -> pmet_HMR_3530 | mitochondria | - | HADHA or HADHB or ACAA2 | -
(arm) | 4-methyl-trans-2-pentenoyl-CoA + H2O -> pmet_HMR_3532 | mitochondria | - | HADHA or ECHS1 | -
(arm) | 3(S)-hydroxy-4-methyl-pentanoyl-CoA + NAD+ -> pmet_HMR_3533 | mitochondria | - | HSD17B10 or HADHA or HADH | -
(arm) | 3-oxo-4-methyl-pentanoyl-CoA + CoA -> pmet_HMR_3534 | mitochondria | - | HADHA or HADHB or ACAA2 | -
(arm) | farnesyl-PP + 7 isopentenyl-pPP -> pmet_HMR_6901 | cytosol | - | PDSS1 or PDSS2 | -
(arm) | L-cysteine + farnesyl-PP -> pmet_HMR_7166 | cytosol | - | CHURC1-FNTB or FNTA or FNTB | -
(arm) | (24R,25R)3alpha,7alpha,12alpha,24-tetrahydroxy-5beta-cholestanoyl-CoA + NAD+ -> pmet_HMR_1651 | mitochondria | - | HSD17B10 or HADHA or HADH | -
(arm) | 3alpha-hydroxy-5alpha-pregnan-20-one + NADP+ -> pmet_HMR_2003 | cytosol | - | AKR1C2 or AKR1C1 or AKR1C3 or AKR1C4 | -
(arm) | bilirubin + 2 UDP-glucuronate -> pmet_HMR_4766 | endoplasmic reticulum | - | UGT2B10 or UGT2A3 or UGT2B7 or UGT1A1 | -
(arm) | estradiol-17beta + UDP-glucuronate -> pmet_HMR_7648 | endoplasmic reticulum | - | UGT2B10 or UGT2A3 or UGT2B7 or UGT1A1 | -
(arm) | NAD+ + pregnenolone -> pmet_HMR_7930 | cytosol | - | HSD3B1 or HSD3B2 | -
(No1) | cholesterol [mitochondria] + H+ [mitochondria] + NADPH [mitochondria] + 2 O2 [mitochondria] + 0.000666134 prot_P05108 [extracellular] -> 2 H2O [mitochondria] + isocaproic-aldehyde [mitochondria] + NADP+ [mitochondria] + pregnenolone [mitochondria] | several | - | CYP11A1 | -
(arm) | 4-androstene-3,17-dione + H+ + NADPH + 2 O2 -> pmet_HMR_7940 | endoplasmic reticulum | - | CYP2D6 or CYP3A5 or CYP19A1 or CYP1A1 or CYP3A7 or CYP2S1 or CYP4F11 or CYP4F12 | -
(arm) | H+ + NADPH + 2 O2 + testosterone -> pmet_HMR_7941 | endoplasmic reticulum | - | CYP2D6 or CYP3A5 or CYP19A1 or CYP1A1 or CYP3A7 or CYP2S1 or CYP4F11 or CYP4F12 | -
(arm) | 4-androstene-3,17-dione + H+ + NADH -> pmet_HMR_7955 | endoplasmic reticulum | - | HSD17B2 or HSD17B8 | -
(arm) | estrone + UDP-glucuronate -> pmet_HMR_7962 | endoplasmic reticulum | - | UGT1A8 or UGT1A10 | -
(arm) | estrone + H+ + NADH -> pmet_HMR_7968 | endoplasmic reticulum | - | HSD17B2 or HSD17B7 or HSD17B12 or HSD17B11 or HSD17B8 | -
(arm) | 16alpha-hydroxydehydroepiandrosterone + H+ + NADH -> pmet_HMR_7971 | endoplasmic reticulum | - | HSD3B1 or HSD3B2 | -
(arm) | etiocholanolone + UDP-glucuronate -> pmet_HMR_7980 | endoplasmic reticulum | - | UGT1A8 or UGT1A10 | -
(arm) | estriol + UDP-glucuronate -> pmet_HMR_7984 | endoplasmic reticulum | - | UGT2B28 or UGT2B4 or UGT1A8 or UGT1A10 | -
(arm) | 5-alpha-dihydrotestosterone + UDP-glucuronate -> pmet_HMR_7987 | endoplasmic reticulum | - | UGT2B28 or UGT2B4 or UGT1A8 or UGT1A10 | -
(arm) | 4-androstene-3,17-dione + H+ + NADPH -> pmet_HMR_1973 | cytosol | - | HSD17B2 or HSD17B7 or HSD17B12 or AKR1C3 or HSD17B11 or HSD17B8 | -
(arm) | 4-androstene-3,17-dione + H+ + NADPH -> pmet_HMR_1974 | endoplasmic reticulum | - | HSD17B2 or HSD17B7 or HSD17B12 or AKR1C3 or HSD17B11 or HSD17B8 | -
(arm) | H+ + NADPH + testosterone -> pmet_HMR_1976 | cytosol | - | SRD5A3 or SRD5A1 | -
(arm) | H+ + NADPH + testosterone -> pmet_HMR_1977 | endoplasmic reticulum | - | SRD5A3 or SRD5A1 | -
(arm) | 4-androstene-3,17-dione + H+ + NADPH -> pmet_HMR_2015 | endoplasmic reticulum | - | SRD5A3 or SRD5A1 | -
(arm) | 5alpha-androstane-3,17-dione + H+ + NADH -> pmet_HMR_2016 | cytosol | - | AKR1C2 or AKR1C1 or AKR1C3 or AKR1C4 | -
(arm) | 5alpha-androstane-3,17-dione + H+ + NADH -> pmet_HMR_2017 | endoplasmic reticulum | - | AKR1C2 or AKR1C1 or AKR1C3 or AKR1C4 | -
(arm) | 5alpha-androstane-3,17-dione + H+ + NADPH -> pmet_HMR_2018 | cytosol | - | AKR1C2 or AKR1C1 or AKR1C3 or AKR1C4 | -
(arm) | 5alpha-androstane-3,17-dione + H+ + NADPH -> pmet_HMR_2019 | endoplasmic reticulum | - | AKR1C2 or AKR1C1 or AKR1C3 or AKR1C4 | -
(arm) | 14-demethyllanosterol + H+ + NADPH + O2 -> pmet_HMR_1490 | cytosol | - | MSMO1 or FAXDC2 | -
(arm) | 4alpha-hydroxymethyl-4beta-methyl-5alpha-cholesta-8,24-dien-3beta-ol + H+ + NADPH + O2 -> pmet_HMR_1493 | cytosol | - | MSMO1 or FAXDC2 | -
(arm) | 4alpha-formyl-4beta-methyl-5alpha-cholesta-8,24-dien-3beta-ol + H+ + NADPH + O2 -> pmet_HMR_1494 | cytosol | - | MSMO1 or FAXDC2 | -
(arm) | 4alpha-methylzymosterol + H+ + NADPH + O2 -> pmet_HMR_1502 | cytosol | - | MSMO1 or FAXDC2 | -
(arm) | 4alpha-hydroxymethyl-5alpha-cholesta-8,24-dien-3beta-ol + H+ + NADPH + O2 -> pmet_HMR_1503 | cytosol | - | MSMO1 or FAXDC2 | -
(arm) | 4alpha-formyl-5alpha-cholesta-8,24-dien-3beta-ol + H+ + NADPH + O2 -> pmet_HMR_1504 | cytosol | - | MSMO1 or FAXDC2 | -
(arm) | 4,4-dimethyl-5alpha-cholesta-8-en-3-beta-ol + H+ + NADPH + O2 -> pmet_HMR_1543 | cytosol | - | MSMO1 or FAXDC2 | -
(arm) | 4alpha-hydroxymethyl-4beta-methyl-5alpha-cholesta-8-en-3beta-ol + H+ + NADPH + O2 -> pmet_HMR_1544 | cytosol | - | MSMO1 or FAXDC2 | -
(arm) | 4alpha-formyl-4beta-methyl-5alpha-cholesta-8-en-3beta-ol + H+ + NADPH + O2 -> pmet_HMR_1545 | cytosol | - | MSMO1 or FAXDC2 | -
(arm) | 4alpha-methyl-cholesta-8-enol + H+ + NADPH + O2 -> pmet_HMR_1548 | cytosol | - | MSMO1 or FAXDC2 | -
(arm) | 4alpha-hydroxymethyl-5alpha-cholesta-8-en-3beta-ol + H+ + NADPH + O2 -> pmet_HMR_1549 | cytosol | - | MSMO1 or FAXDC2 | -
(arm) | 4alpha-formyl-5alpha-cholesta-8-en-3beta-ol + H+ + NADPH + O2 -> pmet_HMR_1550 | cytosol | - | MSMO1 or FAXDC2 | -
(arm) | dimethylallyl-PP + isopentenyl-pPP -> pmet_HMR_1457 | cytosol | - | GGPS1 or FDPS | -
(arm) | geranyl-PP + isopentenyl-pPP -> pmet_HMR_1460 | cytosol | - | GGPS1 or FDPS | -
(arm) | 2 H+ + O2 + testosterone -> pmet_HMR_2029 | cytosol | - | CYP2D6 or CYP3A5 or CYP19A1 or CYP1A1 or CYP3A7 or CYP2S1 or CYP4F11 or CYP4F12 | -
(arm) | 19-hydroxytestosterone + 2 H+ + O2 -> pmet_HMR_2030 | cytosol | - | CYP2D6 or CYP3A5 or CYP19A1 or CYP1A1 or CYP3A7 or CYP2S1 or CYP4F11 or CYP4F12 | -
(arm) | 19-oxo-testosterone + 2 H+ + O2 -> pmet_HMR_2031 | cytosol | - | CYP2D6 or CYP3A5 or CYP19A1 or CYP1A1 or CYP3A7 or CYP2S1 or CYP4F11 or CYP4F12 | -
(arm) | 4-androstene-3,17-dione + 2 H+ + O2 -> pmet_HMR_2032 | cytosol | - | CYP2D6 or CYP3A5 or CYP19A1 or CYP1A1 or CYP3A7 or CYP2S1 or CYP4F11 or CYP4F12 | -
(arm) | 19-hydroxyandrostenedione + 2 H+ + O2 -> pmet_HMR_2033 | cytosol | - | CYP2D6 or CYP3A5 or CYP19A1 or CYP1A1 or CYP3A7 or CYP2S1 or CYP4F11 or CYP4F12 | -
(arm) | 19-oxoandrostenedione + 2 H+ + O2 -> pmet_HMR_2034 | cytosol | - | CYP2D6 or CYP3A5 or CYP19A1 or CYP1A1 or CYP3A7 or CYP2S1 or CYP4F11 or CYP4F12 | -
(arm) | estrone + H+ + NADPH -> pmet_HMR_2036 | cytosol | - | HSD17B2 or HSD17B7 or HSD17B12 or HSD17B11 or HSD17B8 | -
(arm) | estrone 3-sulfate + H2O -> pmet_HMR_2038 | cytosol | - | ARSD or STS or ARSE | -
(arm) | estradiol-17beta + H+ + NADPH + O2 -> pmet_HMR_2042 | cytosol | - | CYP2D6 or CYP3A5 or CYP19A1 or CYP1A1 or CYP3A7 or CYP2S1 or CYP4F11 or CYP4F12 | -
(arm) | estradiol-17beta + H+ + NADPH + O2 -> pmet_HMR_2043 | endoplasmic reticulum | - | CYP2D6 or CYP3A5 or CYP19A1 or CYP1A1 or CYP3A7 or CYP2S1 or CYP4F11 or CYP4F12 | -
(arm) | 2-hydroxy-3-methoxy-17beta-estradiol + SAH -> pmet_HMR_2044 | cytosol | - | COMT or LRTOMT | -
(arm) | 2-hydroxyestradiol-17beta + SAM -> pmet_HMR_2045 | cytosol | - | COMT or LRTOMT | -
(arm) | 4-hydroxy-17beta-estradiol + SAM -> pmet_HMR_2048 | cytosol | - | COMT or LRTOMT | -
(arm) | 4-hydroxyestrone + SAM -> pmet_HMR_2052 | cytosol | - | COMT or LRTOMT | -
(arm) | estrone + H+ + NADPH + O2 -> pmet_HMR_2053 | cytosol | - | CYP2D6 or CYP3A5 or CYP19A1 or CYP1A1 or CYP3A7 or CYP2S1 or CYP4F11 or CYP4F12 | -
(arm) | estrone + H+ + NADPH + O2 -> pmet_HMR_2054 | endoplasmic reticulum | - | CYP2D6 or CYP3A5 or CYP19A1 or CYP1A1 or CYP3A7 or CYP2S1 or CYP4F11 or CYP4F12 | -
(arm) | 2-hydroxyestrone + SAM -> pmet_HMR_2058 | cytosol | - | COMT or LRTOMT | -
(arm) | 2-hydroxyestrone + SAM -> pmet_HMR_2059 | endoplasmic reticulum | - | COMT or LRTOMT | -
(arm) | 2-hydroxy-3-methoxyestrone + SAH -> pmet_HMR_2060 | cytosol | - | COMT or LRTOMT | -
(arm) | 2-hydroxyestrone-1-S-glutathione -> pmet_HMR_2068 | cytosol | - | MGST1 or GSTO2 or MGST2 or GSTZ1 or GSTM1 or GSTM3 or MGST3 or GSTO1 or GSTM4 or GSTA4 or GSTT1 or GSTK1 or GSTM2 or GSTA1 or GSTA2 | -
(arm) | 2-hydroxyestrone-1-S-glutathione -> pmet_HMR_2069 | mitochondria | - | MGST1 or GSTO2 or MGST2 or GSTZ1 or GSTM1 or GSTM3 or MGST3 or GSTO1 or GSTM4 or GSTA4 or GSTT1 or GSTK1 or GSTM2 or GSTA1 or GSTA2 | -
(arm) | 2-hydroxyestrone-1-S-glutathione -> pmet_HMR_2070 | endoplasmic reticulum | - | MGST1 or GSTO2 or MGST2 or GSTZ1 or GSTM1 or GSTM3 or MGST3 or GSTO1 or GSTM4 or GSTA4 or GSTT1 or GSTK1 or GSTM2 or GSTA1 or GSTA2 | -
(arm) | 2-hydroxyestrone-1-S-glutathione -> pmet_HMR_2071 | peroxisome | - | MGST1 or GSTO2 or MGST2 or GSTZ1 or GSTM1 or GSTM3 or MGST3 or GSTO1 or GSTM4 or GSTA4 or GSTT1 or GSTK1 or GSTM2 or GSTA1 or GSTA2 | -
(arm) | 2-hydroxyestrone-4-S-glutathione -> pmet_HMR_2072 | cytosol | - | MGST1 or GSTO2 or MGST2 or GSTZ1 or GSTM1 or GSTM3 or MGST3 or GSTO1 or GSTM4 or GSTA4 or GSTT1 or GSTK1 or GSTM2 or GSTA1 or GSTA2 | -
(arm) | 2-hydroxyestrone-4-S-glutathione -> pmet_HMR_2073 | mitochondria | - | MGST1 or GSTO2 or MGST2 or GSTZ1 or GSTM1 or GSTM3 or MGST3 or GSTO1 or GSTM4 or GSTA4 or GSTT1 or GSTK1 or GSTM2 or GSTA1 or GSTA2 | -
(arm) | 2-hydroxyestrone-4-S-glutathione -> pmet_HMR_2074 | endoplasmic reticulum | - | MGST1 or GSTO2 or MGST2 or GSTZ1 or GSTM1 or GSTM3 or MGST3 or GSTO1 or GSTM4 or GSTA4 or GSTT1 or GSTK1 or GSTM2 or GSTA1 or GSTA2 | -
(arm) | 2-hydroxyestrone-4-S-glutathione -> pmet_HMR_2075 | peroxisome | - | MGST1 or GSTO2 or MGST2 or GSTZ1 or GSTM1 or GSTM3 or MGST3 or GSTO1 or GSTM4 or GSTA4 or GSTT1 or GSTK1 or GSTM2 or GSTA1 or GSTA2 | -
(arm) | 4-hydroxyestrone-2-S-glutathione -> pmet_HMR_2083 | cytosol | - | MGST1 or GSTO2 or MGST2 or GSTZ1 or GSTM1 or GSTM3 or MGST3 or GSTO1 or GSTM4 or GSTA4 or GSTT1 or GSTK1 or GSTM2 or GSTA1 or GSTA2 | -
(arm) | 4-hydroxyestrone-2-S-glutathione -> pmet_HMR_2084 | mitochondria | - | MGST1 or GSTO2 or MGST2 or GSTZ1 or GSTM1 or GSTM3 or MGST3 or GSTO1 or GSTM4 or GSTA4 or GSTT1 or GSTK1 or GSTM2 or GSTA1 or GSTA2 | -
(arm) | 4-hydroxyestrone-2-S-glutathione -> pmet_HMR_2085 | endoplasmic reticulum | - | MGST1 or GSTO2 or MGST2 or GSTZ1 or GSTM1 or GSTM3 or MGST3 or GSTO1 or GSTM4 or GSTA4 or GSTT1 or GSTK1 or GSTM2 or GSTA1 or GSTA2 | -
(arm) | 4-hydroxyestrone-2-S-glutathione -> pmet_HMR_2086 | peroxisome | - | MGST1 or GSTO2 or MGST2 or GSTZ1 or GSTM1 or GSTM3 or MGST3 or GSTO1 or GSTM4 or GSTA4 or GSTT1 or GSTK1 or GSTM2 or GSTA1 or GSTA2 | -
(arm) | 17beta-estradiol-3,4-quinone + GSH -> pmet_HMR_2095 | cytosol | - | MGST1 or GSTO2 or MGST2 or GSTZ1 or GSTM1 or GSTM3 or MGST3 or GSTO1 or GSTM4 or GSTA4 or GSTT1 or GSTK1 or GSTM2 or GSTA1 or GSTA2 | -
(arm) | 17beta-estradiol-3,4-quinone + GSH -> pmet_HMR_2096 | mitochondria | - | MGST1 or GSTO2 or MGST2 or GSTZ1 or GSTM1 or GSTM3 or MGST3 or GSTO1 or GSTM4 or GSTA4 or GSTT1 or GSTK1 or GSTM2 or GSTA1 or GSTA2 | -
(arm) | 17beta-estradiol-3,4-quinone + GSH -> pmet_HMR_2097 | endoplasmic reticulum | - | MGST1 or GSTO2 or MGST2 or GSTZ1 or GSTM1 or GSTM3 or MGST3 or GSTO1 or GSTM4 or GSTA4 or GSTT1 or GSTK1 or GSTM2 or GSTA1 or GSTA2 | -
(arm) | 17beta-estradiol-3,4-quinone + GSH -> pmet_HMR_2098 | peroxisome | - | MGST1 or GSTO2 or MGST2 or GSTZ1 or GSTM1 or GSTM3 or MGST3 or GSTO1 or GSTM4 or GSTA4 or GSTT1 or GSTK1 or GSTM2 or GSTA1 or GSTA2 | -
(arm) | 17beta-estradiol-2,3-quinone + GSH -> pmet_HMR_2106 | cytosol | - | MGST1 or GSTO2 or MGST2 or GSTZ1 or GSTM1 or GSTM3 or MGST3 or GSTO1 or GSTM4 or GSTA4 or GSTT1 or GSTK1 or GSTM2 or GSTA1 or GSTA2 | -
(arm) | 17beta-estradiol-2,3-quinone + GSH -> pmet_HMR_2107 | mitochondria | - | MGST1 or GSTO2 or MGST2 or GSTZ1 or GSTM1 or GSTM3 or MGST3 or GSTO1 or GSTM4 or GSTA4 or GSTT1 or GSTK1 or GSTM2 or GSTA1 or GSTA2 | -
(arm) | 17beta-estradiol-2,3-quinone + GSH -> pmet_HMR_2108 | endoplasmic reticulum | - | MGST1 or GSTO2 or MGST2 or GSTZ1 or GSTM1 or GSTM3 or MGST3 or GSTO1 or GSTM4 or GSTA4 or GSTT1 or GSTK1 or GSTM2 or GSTA1 or GSTA2 | -
(arm) | 17beta-estradiol-2,3-quinone + GSH -> pmet_HMR_2109 | peroxisome | - | MGST1 or GSTO2 or MGST2 or GSTZ1 or GSTM1 or GSTM3 or MGST3 or GSTO1 or GSTM4 or GSTA4 or GSTT1 or GSTK1 or GSTM2 or GSTA1 or GSTA2 | -
(arm) | 17beta-estradiol-2,3-quinone + GSH -> pmet_HMR_2110 | cytosol | - | MGST1 or GSTO2 or MGST2 or GSTZ1 or GSTM1 or GSTM3 or MGST3 or GSTO1 or GSTM4 or GSTA4 or GSTT1 or GSTK1 or GSTM2 or GSTA1 or GSTA2 | -
(arm) | 17beta-estradiol-2,3-quinone + GSH -> pmet_HMR_2111 | mitochondria | - | MGST1 or GSTO2 or MGST2 or GSTZ1 or GSTM1 or GSTM3 or MGST3 or GSTO1 or GSTM4 or GSTA4 or GSTT1 or GSTK1 or GSTM2 or GSTA1 or GSTA2 | -
(arm) | 17beta-estradiol-2,3-quinone + GSH -> pmet_HMR_2112 | endoplasmic reticulum | - | MGST1 or GSTO2 or MGST2 or GSTZ1 or GSTM1 or GSTM3 or MGST3 or GSTO1 or GSTM4 or GSTA4 or GSTT1 or GSTK1 or GSTM2 or GSTA1 or GSTA2 | -
(arm) | 17beta-estradiol-2,3-quinone + GSH -> pmet_HMR_2113 | peroxisome | - | MGST1 or GSTO2 or MGST2 or GSTZ1 or GSTM1 or GSTM3 or MGST3 or GSTO1 or GSTM4 or GSTA4 or GSTT1 or GSTK1 or GSTM2 or GSTA1 or GSTA2 | -
(arm) | cholesterol-ester-myrist + H2O -> pmet_HMR_3540 | lysosome | - | LIPA or CEL | -
(arm) | cholesterol-ester-palm + H2O -> pmet_HMR_3545 | lysosome | - | LIPA or CEL | -
(arm) | cholesterol-ester-7-hexa + H2O -> pmet_HMR_3546 | lysosome | - | LIPA or CEL | -
(arm) | cholesterol-ester-stea + H2O -> pmet_HMR_3551 | lysosome | - | LIPA or CEL | -
(arm) | cholesterol-ester-ol + H2O -> pmet_HMR_3552 | lysosome | - | LIPA or CEL | -
(arm) | cholesterol-ester-linolen + H2O -> pmet_HMR_3574 | lysosome | - | LIPA or CEL | -
(arm) | cholesterol-ester-5,8,11,14,17-eico + H2O -> pmet_HMR_3577 | lysosome | - | LIPA or CEL | -
(arm) | cholesterol-ester-4,7,10,13,16,19-doco + H2O -> pmet_HMR_3581 | lysosome | - | LIPA or CEL | -
(arm) | cholesterol-ester-lin + H2O -> pmet_HMR_3586 | lysosome | - | LIPA or CEL | -
(arm) | cholesterol-ester-dihomo-gamma + H2O -> pmet_HMR_3588 | lysosome | - | LIPA or CEL | -
(arm) | cholesterol-ester-arach + H2O -> pmet_HMR_3589 | lysosome | - | LIPA or CEL | -
(arm) | cholesterol + lauroyl-CoA -> pmet_HMR_3625 | endoplasmic reticulum | - | SOAT1 or SOAT2 | -
(arm) | cholesterol + tridecanoyl-CoA -> pmet_HMR_3626 | endoplasmic reticulum | - | SOAT1 or SOAT2 | -
(arm) | cholesterol + myristoyl-CoA -> pmet_HMR_3627 | endoplasmic reticulum | - | SOAT1 or SOAT2 | -
(arm) | (9E)-tetradecenoyl-CoA + cholesterol -> pmet_HMR_3628 | endoplasmic reticulum | - | SOAT1 or SOAT2 | -
(arm) | (7Z)-tetradecenoyl-CoA + cholesterol -> pmet_HMR_3629 | endoplasmic reticulum | - | SOAT1 or SOAT2 | -
(arm) | 5-tetradecenoyl-CoA + cholesterol -> pmet_HMR_3630 | endoplasmic reticulum | - | SOAT1 or SOAT2 | -
(arm) | cholesterol + pentadecanoyl-CoA -> pmet_HMR_3631 | endoplasmic reticulum | - | SOAT1 or SOAT2 | -
(arm) | cholesterol + palmitoyl-CoA -> pmet_HMR_3632 | endoplasmic reticulum | - | SOAT1 or SOAT2 | -
(arm) | 7-hexadecenoyl-CoA + cholesterol -> pmet_HMR_3633 | endoplasmic reticulum | - | SOAT1 or SOAT2 | -
(arm) | cholesterol + palmitoleoyl-CoA -> pmet_HMR_3634 | endoplasmic reticulum | - | SOAT1 or SOAT2 | -
(arm) | cholesterol + heptadecanoyl-CoA -> pmet_HMR_3635 | endoplasmic reticulum | - | SOAT1 or SOAT2 | -
(arm) | (10Z)-heptadecenoyl-CoA + cholesterol -> pmet_HMR_3636 | endoplasmic reticulum | - | SOAT1 or SOAT2 | -
(arm) | 9-heptadecenoyl-CoA + cholesterol -> pmet_HMR_3637 | endoplasmic reticulum | - | SOAT1 or SOAT2 | -
(arm) | cholesterol + stearoyl-CoA -> pmet_HMR_3638 | endoplasmic reticulum | - | SOAT1 or SOAT2 | -
(arm) | (13Z)-octadecenoyl-CoA + cholesterol -> pmet_HMR_3639 | endoplasmic reticulum | - | SOAT1 or SOAT2 | -
(arm) | cholesterol + cis-vaccenoyl-CoA -> pmet_HMR_3640 | endoplasmic reticulum | - | SOAT1 or SOAT2 | -
(arm) | cholesterol + oleoyl-CoA -> pmet_HMR_3641 | endoplasmic reticulum | - | SOAT1 or SOAT2 | -
(arm) | (9E)-octadecenoyl-CoA + cholesterol -> pmet_HMR_3642 | endoplasmic reticulum | - | SOAT1 or SOAT2 | -
(arm) | (7Z)-octadecenoyl-CoA + cholesterol -> pmet_HMR_3643 | endoplasmic reticulum | - | SOAT1 or SOAT2 | -
(arm) | (6Z,9Z)-octadecadienoyl-CoA + cholesterol -> pmet_HMR_3644 | endoplasmic reticulum | - | SOAT1 or SOAT2 | -
(arm) | cholesterol + nonadecanoyl-CoA -> pmet_HMR_3645 | endoplasmic reticulum | - | SOAT1 or SOAT2 | -
(arm) | cholesterol + eicosanoyl-CoA -> pmet_HMR_3646 | endoplasmic reticulum | - | SOAT1 or SOAT2 | -
(arm) | (13Z)-eicosenoyl-CoA + cholesterol -> pmet_HMR_3647 | endoplasmic reticulum | - | SOAT1 or SOAT2 | -
(arm) | (11Z)-eicosenoyl-CoA + cholesterol -> pmet_HMR_3648 | endoplasmic reticulum | - | SOAT1 or SOAT2 | -
(arm) | 9-eicosenoyl-CoA + cholesterol -> pmet_HMR_3649 | endoplasmic reticulum | - | SOAT1 or SOAT2 | -
(arm) | (8Z,11Z)-eicosadienoyl-CoA + cholesterol -> pmet_HMR_3650 | endoplasmic reticulum | - | SOAT1 or SOAT2 | -
(arm) | (5Z,8Z,11Z)-eicosatrienoyl-CoA + cholesterol -> pmet_HMR_3651 | endoplasmic reticulum | - | SOAT1 or SOAT2 | -
(arm) | cholesterol + heneicosanoyl-CoA -> pmet_HMR_3652 | endoplasmic reticulum | - | SOAT1 or SOAT2 | -
(arm) | cholesterol + docosanoyl-CoA -> pmet_HMR_3653 | endoplasmic reticulum | - | SOAT1 or SOAT2 | -
(arm) | (13Z)-docosenoyl-CoA + cholesterol -> pmet_HMR_3654 | endoplasmic reticulum | - | SOAT1 or SOAT2 | -
(arm) | (11Z)-docosenoyl-CoA + cholesterol -> pmet_HMR_3655 | endoplasmic reticulum | - | SOAT1 or SOAT2 | -
(arm) | cholesterol + tricosanoyl-CoA -> pmet_HMR_3656 | endoplasmic reticulum | - | SOAT1 or SOAT2 | -
(arm) | cholesterol + tetracosanoyl-CoA -> pmet_HMR_3657 | endoplasmic reticulum | - | SOAT1 or SOAT2 | -
(arm) | (15Z)-tetracosenoyl-CoA + cholesterol -> pmet_HMR_3658 | endoplasmic reticulum | - | SOAT1 or SOAT2 | -
(arm) | cholesterol + hexacosanoyl-CoA -> pmet_HMR_3659 | endoplasmic reticulum | - | SOAT1 or SOAT2 | -
(arm) | cholesterol + hexacosenoyl-CoA -> pmet_HMR_3660 | endoplasmic reticulum | - | SOAT1 or SOAT2 | -
(arm) | cholesterol + linolenoyl-CoA -> pmet_HMR_3661 | endoplasmic reticulum | - | SOAT1 or SOAT2 | -
(arm) | (6Z,9Z,12Z,15Z)-octadecatetraenoyl-CoA + cholesterol -> pmet_HMR_3662 | endoplasmic reticulum | - | SOAT1 or SOAT2 | -
(arm) | (8Z,11Z,14Z,17Z)-eicosatetraenoyl-CoA + cholesterol -> pmet_HMR_3663 | endoplasmic reticulum | - | SOAT1 or SOAT2 | -
(arm) | (5Z,8Z,11Z,14Z,17Z)-eicosapentaenoyl-CoA + cholesterol -> pmet_HMR_3664 | endoplasmic reticulum | - | SOAT1 or SOAT2 | -
(arm) | (7Z,10Z,13Z,16Z,19Z)-docosapentaenoyl-CoA + cholesterol -> pmet_HMR_3665 | endoplasmic reticulum | - | SOAT1 or SOAT2 | -
(arm) | (9Z,12Z,15Z,18Z,21Z)-tetracosapentaenoyl-CoA + cholesterol -> pmet_HMR_3666 | endoplasmic reticulum | - | SOAT1 or SOAT2 | -
(arm) | (6Z,9Z,12Z,15Z,18Z,21Z)-tetracosahexaenoyl-CoA + cholesterol -> pmet_HMR_3667 | endoplasmic reticulum | - | SOAT1 or SOAT2 | -
(arm) | (4Z,7Z,10Z,13Z,16Z,19Z)-docosahexaenoyl-CoA + cholesterol -> pmet_HMR_3668 | endoplasmic reticulum | - | SOAT1 or SOAT2 | -
(arm) | (11Z,14Z,17Z)-eicosatrienoyl-CoA + cholesterol -> pmet_HMR_3669 | endoplasmic reticulum | - | SOAT1 or SOAT2 | -
(arm) | 13,16,19-docosatrienoyl-CoA + cholesterol -> pmet_HMR_3670 | endoplasmic reticulum | - | SOAT1 or SOAT2 | -
(arm) | 10,13,16,19-docosatetraenoyl-CoA + cholesterol -> pmet_HMR_3671 | endoplasmic reticulum | - | SOAT1 or SOAT2 | -
(arm) | 12,15,18,21-tetracosatetraenoyl-CoA + cholesterol -> pmet_HMR_3672 | endoplasmic reticulum | - | SOAT1 or SOAT2 | -
(arm) | cholesterol + linoleoyl-CoA -> pmet_HMR_3673 | endoplasmic reticulum | - | SOAT1 or SOAT2 | -
(arm) | cholesterol + gamma-linolenoyl-CoA -> pmet_HMR_3674 | endoplasmic reticulum | - | SOAT1 or SOAT2 | -
(arm) | cholesterol + dihomo-gamma-linolenoyl-CoA -> pmet_HMR_3675 | endoplasmic reticulum | - | SOAT1 or SOAT2 | -
(arm) | arachidonyl-CoA + cholesterol -> pmet_HMR_3676 | endoplasmic reticulum | - | SOAT1 or SOAT2 | -
(arm) | (7Z,10Z,13Z,16Z)-docosatetraenoyl-CoA + cholesterol -> pmet_HMR_3677 | endoplasmic reticulum | - | SOAT1 or SOAT2 | -
(arm) | (9Z,12Z,15Z,18Z)-tetracosatetraenoyl-CoA + cholesterol -> pmet_HMR_3678 | endoplasmic reticulum | - | SOAT1 or SOAT2 | -
(arm) | (6Z,9Z,12Z,15Z,18Z)-tetracosapentaenoyl-CoA + cholesterol -> pmet_HMR_3679 | endoplasmic reticulum | - | SOAT1 or SOAT2 | -
(arm) | (4Z,7Z,10Z,13Z,16Z)-docosapentaenoyl-CoA + cholesterol -> pmet_HMR_3680 | endoplasmic reticulum | - | SOAT1 or SOAT2 | -
(arm) | (11Z,14Z)-eicosadienoyl-CoA + cholesterol -> pmet_HMR_3681 | endoplasmic reticulum | - | SOAT1 or SOAT2 | -
(arm) | (13Z,16Z)-docosadienoyl-CoA + cholesterol -> pmet_HMR_3682 | endoplasmic reticulum | - | SOAT1 or SOAT2 | -
(arm) | 10,13,16-docosatrienoyl-CoA + cholesterol -> pmet_HMR_3683 | endoplasmic reticulum | - | SOAT1 or SOAT2 | -
(arm) | cholesterol-ester-laur + H2O -> pmet_HMR_3684 | endoplasmic reticulum | - | LIPA or CEL | -
(arm) | cholesterol-ester-tridec + H2O -> pmet_HMR_3685 | endoplasmic reticulum | - | LIPA or CEL | -
(arm) | cholesterol-ester-myrist + H2O -> pmet_HMR_3686 | endoplasmic reticulum | - | LIPA or CEL | -
(arm) | cholesterol-ester-9-tetrade + H2O -> pmet_HMR_3687 | endoplasmic reticulum | - | LIPA or CEL | -
(arm) | cholesterol-ester-7-tetrade + H2O -> pmet_HMR_3688 | endoplasmic reticulum | - | LIPA or CEL | -
(arm) | cholesterol-ester-5-tetra + H2O -> pmet_HMR_3689 | endoplasmic reticulum | - | LIPA or CEL | -
(arm) | cholesterol-ester-penta + H2O -> pmet_HMR_3690 | endoplasmic reticulum | - | LIPA or CEL | -
(arm) | cholesterol-ester-palm + H2O -> pmet_HMR_3691 | endoplasmic reticulum | - | LIPA or CEL | -
(arm) | cholesterol-ester-7-hexa + H2O -> pmet_HMR_3692 | endoplasmic reticulum | - | LIPA or CEL | -
(arm) | cholesterol-ester-palmn + H2O -> pmet_HMR_3693 | endoplasmic reticulum | - | LIPA or CEL | -
(arm) | cholesterol-ester-hepta + H2O -> pmet_HMR_3694 | endoplasmic reticulum | - | LIPA or CEL | -
(arm) | cholesterol-ester-10-hepta + H2O -> pmet_HMR_3695 | endoplasmic reticulum | - | LIPA or CEL | -
(arm) | cholesterol-ester-9-heptade + H2O -> pmet_HMR_3696 | endoplasmic reticulum | - | LIPA or CEL | -
(arm) | cholesterol-ester-stea + H2O -> pmet_HMR_3697 | endoplasmic reticulum | - | LIPA or CEL | -
(arm) | cholesterol-ester-13-octade + H2O -> pmet_HMR_3698 | endoplasmic reticulum | - | LIPA or CEL | -
(arm) | cholesterol-ester-cis-vac + H2O -> pmet_HMR_3699 | endoplasmic reticulum | - | LIPA or CEL | -
(arm) | cholesterol-ester-ol + H2O -> pmet_HMR_3700 | endoplasmic reticulum | - | LIPA or CEL | -
(arm) | cholesterol-ester-9-octa + H2O -> pmet_HMR_3701 | endoplasmic reticulum | - | LIPA or CEL | -
(arm) | cholesterol-ester-6,9-octa + H2O -> pmet_HMR_3703 | endoplasmic reticulum | - | LIPA or CEL | -
(arm) | cholesterol-ester-nanode + H2O -> pmet_HMR_3704 | endoplasmic reticulum | - | LIPA or CEL | -
(arm) | cholesterol-ester-eico + H2O -> pmet_HMR_3705 | endoplasmic reticulum | - | LIPA or CEL | -
(arm) | cholesterol-ester-13-eicose + H2O -> pmet_HMR_3706 | endoplasmic reticulum | - | LIPA or CEL | -
(arm) | cholesterol-ester-11-eico + H2O -> pmet_HMR_3707 | endoplasmic reticulum | - | LIPA or CEL | -
(arm) | cholesterol-ester-9-eicose + H2O -> pmet_HMR_3708 | endoplasmic reticulum | - | LIPA or CEL | -
(arm) | cholesterol-ester-8,11-eico + H2O -> pmet_HMR_3709 | endoplasmic reticulum | - | LIPA or CEL | -
(arm) | cholesterol-ester-5,8,11-eico + H2O -> pmet_HMR_3710 | endoplasmic reticulum | - | LIPA or CEL | -
(arm) | cholesterol-ester-heneico + H2O -> pmet_HMR_3711 | endoplasmic reticulum | - | LIPA or CEL | -
(arm) | cholesterol-ester-docosa + H2O -> pmet_HMR_3712 | endoplasmic reticulum | - | LIPA or CEL | -
(arm) | cholesterol-ester-13-docose + H2O -> pmet_HMR_3713 | endoplasmic reticulum | - | LIPA or CEL | -
(arm) | cholesterol-ester-11-docose + H2O -> pmet_HMR_3714 | endoplasmic reticulum | - | LIPA or CEL | -
(arm) | cholesterol-ester-trico + H2O -> pmet_HMR_3715 | endoplasmic reticulum | - | LIPA or CEL | -
(arm) | cholesterol-ester-tetraco + H2O -> pmet_HMR_3716 | endoplasmic reticulum | - | LIPA or CEL | -
(arm) | cholesterol-ester-15-tetra + H2O -> pmet_HMR_3717 | endoplasmic reticulum | - | LIPA or CEL | -
(arm) | cholesterol-ester-hexacosa + H2O -> pmet_HMR_3718 | endoplasmic reticulum | - | LIPA or CEL | -
(arm) | cholesterol-ester-hexecose + H2O -> pmet_HMR_3719 | endoplasmic reticulum | - | LIPA or CEL | -
(arm) | cholesterol-ester-linolen + H2O -> pmet_HMR_3720 | endoplasmic reticulum | - | LIPA or CEL | -
(arm) | cholesterol-ester-6,9,12,15-octa + H2O -> pmet_HMR_3721 | endoplasmic reticulum | - | LIPA or CEL | -
(arm) | cholesterol-ester-8,11,14,17-eico + H2O -> pmet_HMR_3722 | endoplasmic reticulum | - | LIPA or CEL | -
(arm) | cholesterol-ester-5,8,11,14,17-eico + H2O -> pmet_HMR_3723 | endoplasmic reticulum | - | LIPA or CEL | -
(arm) | cholesterol-ester-7,10,13,16,19-docosa + H2O -> pmet_HMR_3724 | endoplasmic reticulum | - | LIPA or CEL | -
(arm) | cholesterol-ester-9,12,15,18,21-tetra + H2O -> pmet_HMR_3725 | endoplasmic reticulum | - | LIPA or CEL | -
(arm) | cholesterol-ester-6,9,12,15,18,21-tetra + H2O -> pmet_HMR_3726 | endoplasmic reticulum | - | LIPA or CEL | -
(arm) | cholesterol-ester-4,7,10,13,16,19-doco + H2O -> pmet_HMR_3727 | endoplasmic reticulum | - | LIPA or CEL | -
(arm) | cholesterol-ester-11,14,17-eico + H2O -> pmet_HMR_3728 | endoplasmic reticulum | - | LIPA or CEL | -
(arm) | cholesterol-ester-13,16,19-doco + H2O -> pmet_HMR_3729 | endoplasmic reticulum | - | LIPA or CEL | -
(arm) | cholesterol-ester-lin + H2O -> pmet_HMR_3732 | endoplasmic reticulum | - | LIPA or CEL | -
(arm) | cholesterol-ester-gamma-lin + H2O -> pmet_HMR_3733 | endoplasmic reticulum | - | LIPA or CEL | -
(arm) | cholesterol-ester-dihomo-gamma + H2O -> pmet_HMR_3734 | endoplasmic reticulum | - | LIPA or CEL | -
(arm) | cholesterol-ester-arach + H2O -> pmet_HMR_3735 | endoplasmic reticulum | - | LIPA or CEL | -
(arm) | cholesterol-ester-7,10,13,16-docosa + H2O -> pmet_HMR_3736 | endoplasmic reticulum | - | LIPA or CEL | -
(arm) | cholesterol-ester-9,12,15,18-tetraco + H2O -> pmet_HMR_3737 | endoplasmic reticulum | - | LIPA or CEL | -
(arm) | cholesterol-ester-6,9,12,15,18-tetraco + H2O -> pmet_HMR_3738 | endoplasmic reticulum | - | LIPA or CEL | -
(arm) | cholesterol-ester-4,7,10,13,16-docosa + H2O -> pmet_HMR_3739 | endoplasmic reticulum | - | LIPA or CEL | -
(arm) | cholesterol-ester-11,14-eicosa + H2O -> pmet_HMR_3740 | endoplasmic reticulum | - | LIPA or CEL | -
(arm) | cholesterol-ester-13,16-docosa + H2O -> pmet_HMR_3741 | endoplasmic reticulum | - | LIPA or CEL | -
(arm) | H2O + phytoceramide pool -> pmet_HMR_0716 | cytosol | - | ACER3 or ASAH1 or ACER2 or ASAH2 | -
(arm) | ceramide pool + PC-LD pool -> pmet_HMR_0735 | Golgi apparatus | - | SGMS2 or SGMS1 | -
(arm) | ATP + sphinganine -> pmet_HMR_0744 | cytosol | - | SPHK2 or DBP or SPHK1 | -
(arm) | H2O + sphinganine-1-phosphate -> pmet_HMR_0746 | cytosol | - | PPAP2A [PLPP1] or LPIN2 or LPIN3 or LPIN1 or PPAP2B [PLPP3] | -
(arm) | acyl-CoA-LD-SM pool + sphinganine -> pmet_HMR_0750 | cytosol | - | CERS4 or CERS5 or CERS2 or CERS6 or CERS1 | -
(arm) | dihydroceramide pool + H2O -> pmet_HMR_0753 | cytosol | - | ACER3 or ASAH1 or ACER2 or ASAH2 | -
(arm) | ceramide pool + CoA -> pmet_HMR_0758 | cytosol | - | CERS4 or CERS5 or CERS2 or CERS6 or CERS1 | -
(arm) | glucosylceramide pool + H2O -> pmet_HMR_0762 | cytosol | - | GBA2 or GBA | -
(arm) | glucosylceramide pool + UDP-galactose -> pmet_HMR_0765 | endoplasmic reticulum | - | GLT8D1 or B4GALT7 or PIGV or PIGB or POMGNT1 or B4GALT1 or UGGT2 or B4GALT2 or B4GALT6 or PIGZ or B4GALT4 or STT3A or UGGT1 or B4GALNT3 or PIGM or OGT or B4GALT5 or B4GALT3 or B3GALNT2 or POGLUT1 or STT3B or B3GNT2 or FUT10 or B3GNTL1 or B3GNT8 or B3GNT3 or B4GALNT4 or B3GALTL [B3GLCT] or FUT11 or B3GNT9 | -
(arm) | ceramide-1P pool + H2O -> pmet_HMR_0767 | cytosol | - | PPAP2A [PLPP1] or LPIN2 or LPPR2 [PLPPR2] or LPIN3 or LPIN1 or PPAPDC1B [PLPP5] or PPAP2B [PLPP3] | -
(arm) | ATP + sphingosine -> pmet_HMR_0773 | cytosol | - | SPHK2 or DBP or SPHK1 | -
(arm) | H2O + sphingosine-1-phosphate -> pmet_HMR_0775 | cytosol | - | PPAP2A [PLPP1] or LPIN2 or LPIN3 or LPIN1 or PPAP2B [PLPP3] | -
(No1) | H2O + sphingosine-1-phosphate + 7.84683e-07 prot_O14494 -> Pi + sphingosine | extracellular | - | PPAP2A [PLPP1] | -
(arm) | CMP-N-acetylneuraminate + galactosylgloboside -> pmet_HMR_8155 | Golgi apparatus | - | ST3GAL1 or ST3GAL4 or ST3GAL2 | -
(arm) | CMP-N-acetylneuraminate + GA1 -> pmet_HMR_8167 | Golgi apparatus | - | ST3GAL1 or ST3GAL4 or ST3GAL2 | -
(arm) | CMP-N-acetylneuraminate + GM1b -> pmet_HMR_8168 | Golgi apparatus | - | ST6GALNAC4 or ST6GALNAC6 | -
(arm) | CMP-N-acetylneuraminate + GM1 -> pmet_HMR_8188 | Golgi apparatus | - | ST3GAL1 or ST3GAL4 or ST3GAL2 | -
(arm) | CMP-N-acetylneuraminate + GD1b -> pmet_HMR_8189 | Golgi apparatus | - | ST3GAL1 or ST3GAL4 or ST3GAL2 | -
(arm) | H2O + sphingosylphosphorylcholine -> pmet_HMR_8246 | cytosol | - | SMPD2 or SMPD4 or SMPD1 | -
(arm) | glyceraldehyde + H+ + NADPH -> pmet_HMR_0453 | cytosol | - | AKR1B1 or AKR1A1 or ADH6 or ADH5 or AKR1B10 or ADH4 | -
(arm) | glyceraldehyde + H2O + NAD+ -> pmet_HMR_0456 | cytosol | - | ALDH3A2 or ALDH2 or ALDH1B1 or ALDH9A1 or ALDH7A1 | -
(arm) | glycerol + NADP+ -> pmet_HMR_0458 | mitochondria | - | AKR1B1 or AKR1A1 or ADH6 or ADH5 or AKR1B10 or ADH4 | -
(arm) | glyceraldehyde + H2O + NAD+ -> pmet_HMR_0459 | mitochondria | - | ALDH3A2 or ALDH2 or ALDH1B1 or ALDH9A1 or ALDH7A1 | -
(arm) | lauroyl-CoA + sn-glycerol-3-phosphate -> pmet_HMR_0486 | cytosol | - | GPAM or AGPAT9 [GPAT3] or AGPAT6 [GPAT4] | -
(arm) | sn-glycerol-3-phosphate + tridecanoyl-CoA -> pmet_HMR_0487 | cytosol | - | GPAM or AGPAT9 [GPAT3] or AGPAT6 [GPAT4] | -
(arm) | myristoyl-CoA + sn-glycerol-3-phosphate -> pmet_HMR_0488 | cytosol | - | GPAM or AGPAT9 [GPAT3] or AGPAT6 [GPAT4] | -
(arm) | (9E)-tetradecenoyl-CoA + sn-glycerol-3-phosphate -> pmet_HMR_0489 | cytosol | - | GPAM or AGPAT9 [GPAT3] or AGPAT6 [GPAT4] | -
(arm) | (7Z)-tetradecenoyl-CoA + sn-glycerol-3-phosphate -> pmet_HMR_0490 | cytosol | - | GPAM or AGPAT9 [GPAT3] or AGPAT6 [GPAT4] | -
(arm) | 5-tetradecenoyl-CoA + sn-glycerol-3-phosphate -> pmet_HMR_0491 | cytosol | - | GPAM or AGPAT9 [GPAT3] or AGPAT6 [GPAT4] | -
(arm) | pentadecanoyl-CoA + sn-glycerol-3-phosphate -> pmet_HMR_0492 | cytosol | - | GPAM or AGPAT9 [GPAT3] or AGPAT6 [GPAT4] | -